CoA synthesis in Enterococcus faecium E1293
Subsystem of AGORA2 Enterococcus faecium E1293, a genome-scale metabolic model of Enterococcus faecium E1293, version 2.01. It holds 9 reactions and 11 genes.

1. acyl-carrier protein synthase (ACPS1), EC 2.7.8.7
   apoprotein + CoA => acyl carrier protein + H+ + adenosine 3,5-bismonophosphate(4-)  (cytosol)
   Genes: OGY_RS04535
   MetaNetX MNXR81542

2. 2-dehydropantoate 2-reductase (DPR), EC 1.1.1.169
   2-Dehydropantoate + H+ + NADPH => NADP+ + (R)-Pantoate  (cytosol)
   Genes: 1138893.3.2728.peg or 1138893.3.339.peg or 1138893.3.673.peg

3. Pantothenate Kinase (PNTK), EC 2.7.1.33
   ATP + (R)-Pantothenate => D-4-Phosphopantothenate + ADP + H+  (cytosol)
   Genes: 1138893.3.78_7.peg
   Rhea 16376; KEGG R03018; MetaNetX MNXR103050

4. Phosphopantothenate-Cysteine Ligase (PPNCL3), EC 6.3.2.-, 6.3.2.5
   D-4-Phosphopantothenate + ATP + L-cysteine => N-((R)-4-Phosphopantothenoyl)-L-cysteine + AMP + H+ + Diphosphate  (cytosol)
   Genes: OGY_RS06890 or OGY_RS06895
   Rhea 25159; KEGG R04230; MetaNetX MNXR103120

5. Phosphopantothenoylcysteine Decarboxylase (PPCDC), EC 4.1.1.36
   N-((R)-4-Phosphopantothenoyl)-L-cysteine + H+ => CO2 + Pantetheine 4-phosphate  (cytosol)
   Genes: 1138893.3.714.peg
   Rhea 16796; KEGG R03269; MetaNetX MNXR103098

6. Phosphopantetheine Adenylyltransferase (Ec 2.7.7.3) (PTPAT)
   ATP + H+ + Pantetheine 4-phosphate => Dephospho-CoA + Diphosphate  (cytosol)
   Genes: 1138893.3.1546_15.peg
   MetaNetX MNXR4514

7. Dephospho Coenzyme A Kinase (DPCOAK), EC 2.7.1.24
   ATP + Dephospho-CoA => ADP + CoA + H+  (cytosol)
   Genes: 1138893.3.1238_12.peg
   Rhea 18248; KEGG R00130; MetaNetX MNXR97762

8. ATP:Pantothenate 4-Phosphotransferase (r0578), EC 2.7.1.33
   ATP + pantetheine <=> ADP + H+ + Pantetheine 4-phosphate  (cytosol)
   Genes: 1138893.3.78_7.peg
   MetaNetX MNXR5843

9. (R)-4-Phosphopantothenate:L-Cysteine Ligase Ec:6.3.2.5 (r0671)
   D-4-Phosphopantothenate + CTP + L-cysteine => N-((R)-4-Phosphopantothenoyl)-L-cysteine + CMP + H+ + Diphosphate  (cytosol)
   Genes: 1138893.3.715.peg
   MetaNetX MNXR4400